Nucleotide salvage pathway in Bifidobacterium longum subsp. infantis
Subsystem of Bifidobacterium longum infantis ATCC 15697 (SysBioengLab/iLR578), a genome-scale metabolic model of Bifidobacterium longum subsp. infantis. It holds 4 reactions and 3 genes.

reaction | equation | compartment | EC | gene rule | PMID
Adenine Phosphoribosyltransferase | Adenine + 5-Phospho-alpha-D-ribose 1-diphosphate → AMP + Diphosphate | cytosol | 2.4.2.7, 2.4.2.8 | Blon_1160 | -
Guanine Phosphoribosyltransferase | Guanine + 5-Phospho-alpha-D-ribose 1-diphosphate → GMP + Diphosphate | cytosol | 2.4.2.22, 2.4.2.7, 2.4.2.8 | Blon_0548 | -
Hypoxanthine Phosphoribosyltransferase (Hypoxanthine) | Hypoxanthine + 5-Phospho-alpha-D-ribose 1-diphosphate → IMP + Diphosphate | cytosol | 2.4.2.8 | Blon_0548 | -
uracil phosphoribosyltransferase | 5-Phospho-alpha-D-ribose 1-diphosphate + uracil → Diphosphate + UMP | cytosol | 2.4.2.9 | Blon_2363 | -